One subsystem of Path2Models BMID000000142345, a genome-scale metabolic model of Helicobacter cinaedi (strain PAGU611): 3 reactions and 3 genes.
The model assigns no subsystems; reactions are grouped by the KEGG pathway of their KEGG reaction, so a group may be only a fragment of its pathway. Arrows are two-way because the pipeline did not curate directions.

- H(+) + 5'-S-methyl-5'-thioadenosine + spermine(4+) <-> spermidine(3+) + S-adenosylmethioninaminium in the intracellular. S-adenosylmethioninamine:spermidine 3-aminopropyltransferase (EC 2.5.1.16, 2.5.1.22), encoded by HCN_RS05465 [HCN_1078].
- H(+) + diphosphate(3-) + AMP + (R)-pantothenate <-> beta-alanine zwitterion + ATP + (R)-pantoate in the intracellular. (R)-Pantoate:beta-alanine ligase (AMP-forming) (EC 6.3.2.1), encoded by panC [HCN_0840].
- H(+) + L-aspartate(1-) <-> CO(2) + beta-alanine zwitterion in the intracellular. L-aspartate 1-carboxy-lyase (beta-alanine-forming) (EC 4.1.1.11, 4.1.1.15), encoded by panD [HCN_0525].

Genes: HCN_RS05465, panC, panD

Subsystem: beta-Alanine metabolism